indole-3-acetate inactivation II in an organism or community that the file does not name
Subsystem of procyoni_gcf (tomstoten/bionetwork_project), a genome-scale metabolic model of an organism or community that the file does not name. It holds 1 reaction.
The model file names no subsystems; reactions are grouped by the subsystem or pathway that their identifiers have in BiGG, VMH, KEGG or MetaCyc, so a group may be only a fragment of its pathway.

Boundary reactions, cytosol, both ways: (2S)-2-[2-(1H-indol-3-yl)acetamido]butanedioate.